Path2Models BMID000000141246: Terpenoid backbone biosynthesis
Organism: Plasmodium falciparum (isolate HB3)
12 reactions and 8 genes.
The model assigns no subsystems; reactions are grouped by the KEGG pathway of their KEGG reaction, so a group may be only a fragment of its pathway. Arrows are two-way because the pipeline did not curate directions.

reaction | equation | compartment | EC | gene rule | PMID
Acetyl-CoA:acetyl-CoA C-acetyltransferase | CoA + acetoacetyl-CoA(4-) ⇌ 2 acetyl-CoA(4-) | intracellular | 2.3.1.16, 2.3.1.9 | PFHG_03391 | -
1-Deoxy-D-xylulose-5-phosphate pyruvate-lyase (carboxylating) | H(+) + pyruvate + D-glyceraldehyde 3-phosphate ⇌ CO(2) + 1-deoxy-D-xylulose 5-phosphate(2-) | intracellular | 2.2.1.7 | PFHG_02940 | -
ATP:4-(Cytidine 5'-diphospho)-2-C-methyl-D-erythritol 2-phosphotransferase | H(+) + 4-CDP-2-C-methyl-D-erythritol 2-phosphate + ADP ⇌ 4-CDP-2-C-methyl-D-erythritol(2-) + ATP | intracellular | 2.7.1.148 | PFHG_02738 | -
2-Phospho-4-(cytidine 5'-diphospho)-2-C-methyl-D-erythritol CMP-lyase (cyclizing) | 4-CDP-2-C-methyl-D-erythritol 2-phosphate ⇌ 2-C-methyl-D-erythritol 2,4-cyclic diphosphate(2-) + CMP | intracellular | 4.6.1.12 | PFHG_00813 | -
(E)-4-hydroxy-3-methylbut-2-en-1-yl-diphosphate:oxidized ferredoxin oxidoreductase (hydrating) | H(+) + 2-C-methyl-D-erythritol 2,4-cyclic diphosphate(2-) + 2 reduced ferredoxin ⇌ 2 oxidized ferredoxin + H2O + 1-hydroxy-2-methyl-2-(E)-butenyl 4-diphosphate | intracellular | 1.17.7.1 | PFHG_04116 | -
R08210 | Dimethylallyl diphosphate + H2O + NAD(+) ⇌ H(+) + NADH(2-) + 1-hydroxy-2-methyl-2-(E)-butenyl 4-diphosphate | intracellular | 1.17.1.2 | PFHG_00328 | -
dimethyallyl diphosphate:NADP+ oxidoreductase | Dimethylallyl diphosphate + H2O + NADP(+) ⇌ H(+) + NADPH + 1-hydroxy-2-methyl-2-(E)-butenyl 4-diphosphate | intracellular | 1.17.1.2 | PFHG_00328 | -
isopentenyl-diphosphate:NAD(P)+ oxidoreductase | H2O + NADP(+) + Isopentenyl diphosphate ⇌ H(+) + NADPH + 1-hydroxy-2-methyl-2-(E)-butenyl 4-diphosphate | intracellular | 1.17.1.2 | PFHG_00328 | -
isopentenyl-diphosphate:NAD+ oxidoreductase | H2O + NAD(+) + Isopentenyl diphosphate ⇌ H(+) + NADH(2-) + 1-hydroxy-2-methyl-2-(E)-butenyl 4-diphosphate | intracellular | 1.17.1.2 | PFHG_00328 | -
GPPSYN-RXN | Dimethylallyl diphosphate + Isopentenyl diphosphate ⇌ Geranyl diphosphate + diphosphate(3-) | intracellular | 2.5.1.1, 2.5.1.10, 2.5.1.29 | PFHG_01903 | -
Geranyl-diphosphate:isopentenyl-diphosphate geranyltrans-transferase | Geranyl diphosphate + Isopentenyl diphosphate ⇌ diphosphate(3-) + Farnesyl diphosphate | intracellular | 2.5.1.1, 2.5.1.10, 2.5.1.29 | PFHG_01903 | -
farnesyl-diphosphate:protein-cysteine farnesyltransferase | Farnesyl diphosphate + Protein-cysteine ⇌ diphosphate(3-) + S-Farnesyl protein | intracellular | 2.5.1.58 | PFHG_01534 | -

Genes: PFHG_03391, PFHG_02940, PFHG_02738, PFHG_00813, PFHG_04116, PFHG_00328, PFHG_01903, PFHG_01534